Path2Models BMID000000140913: Nitrotoluene degradation
Organism: Francisella tularensis subsp. tularensis TIGB03
3 reactions and 2 genes.
The model assigns no subsystems; reactions are grouped by the KEGG pathway of their KEGG reaction, so a group may be only a fragment of its pathway. Arrows are two-way because the pipeline did not curate directions.

1. R08042, EC 1.-.-.-
   H2O + 2-hydroxylamino-4,6-dinitrotoluene + 2 NAD(+) <=> 2 H(+) + 2 NADH(2-) + 2,4,6-trinitrotoluene  (intracellular)
   Genes: FTU_0284 or FTU_0367

2. R08017, EC 1.-.-.-
   2 H(+) + 2 NADH(2-) + 2,4,6-trinitrotoluene <=> 4-hydroxylamino-2,6-dinitrotoluene + H2O + 2 NAD(+)  (intracellular)
   Genes: FTU_0284 or FTU_0367

3. R08014, EC 1.-.-.-, 1.7.1.-
   2 H(+) + 2,4,6-trinitrotoluene + 2 NADPH <=> 4-hydroxylamino-2,6-dinitrotoluene + H2O + 2 NADP(+)  (intracellular)
   Genes: FTU_0284 or FTU_0367